SRR9220405.asm1 (Gibbons-Lab/2021_microbiome_course_data): NAD Metabolism
Organism: an organism or community that the file does not name
5 reactions and 6 genes.
The model file names no subsystems; reactions are grouped by the subsystem or pathway that their identifiers have in BiGG, VMH, KEGG or MetaCyc, so a group may be only a fragment of its pathway.

1. Deamino-NAD+ nucleotidohydrolase, EC 3.6.1.22, 3.6.1.9
   Deamino-NAD+ + H2O -> AMP + 2 H+ + Nicotinate D-ribonucleotide  (cytosol)
   Genes: k141_183_11
   KEGG R03004; MetaNetX MNXR97624

2. 5'-nucleotidase, EC 3.1.3.-, 3.1.3.5
   H2O + Nicotinate D-ribonucleotide -> Nicotinate D-ribonucleoside + Phosphate  (cytosol)
   Genes: k141_121_111 or k141_126_255 or k141_175_14
   Rhea 30935, 30936; KEGG R03346; MetaNetX MNXR102027

3. Nicotinate-mononucleotide adenylyltransferase, EC 6.3.5.1
   ATP + Deamino-NAD+ + L-Glutamine + H2O -> AMP + L-Glutamate + H+ + NAD+ + Diphosphate  (cytosol)
   Genes: k141_172_129
   Rhea 24384, 24385; KEGG R00257; MetaNetX MNXR97678

4. Nicotinamide ribonucleotide phosphohydrolase, EC 3.1.3.-, 3.1.3.5
   H2O + NMN -> Phosphate + N Ribosylnicotinamide  (cytosol)
   Genes: k141_121_111 or k141_126_255 or k141_175_14
   Rhea 30815, 30816; KEGG R02323; MetaNetX MNXR101970

5. Purine nucleoside phosphorylase, EC 2.4.2.1
   Phosphate + N Ribosylnicotinamide <-> H+ + Nicotinamide + Alpha-D-Ribose 1-phosphate  (cytosol)
   Genes: k141_138_6
   KEGG R02294; MetaNetX MNXR103048